AGORA2 Escherichia coli PA42: Transport, periplasmatic (part 4 of 6)
Organism: Escherichia coli PA42
1129 reactions.

564. Glycyl-L-aspartate transport via ABC system, periplasmatic (GLYASPabcpp)
   ATP [cytosol] + Glycyl-L-aspartate [periplasm] + H2O [cytosol] → ADP [cytosol] + Glycyl-L-aspartate [cytosol] + H+ [cytosol] + phosphate [cytosol]

565. glycine betaine diffusion extracellular to periplasm (GLYBtex)
   glycine betaine [extracellular space] ⇌ glycine betaine [periplasm]

566. Glycine betaine transport via ABC system, periplasmatic (GLYBabcpp)
   ATP [cytosol] + glycine betaine [periplasm] + H2O [cytosol] → ADP [cytosol] + glycine betaine [cytosol] + H+ [cytosol] + phosphate [cytosol]

567. Glycine betaine transport via proton symport, reversible, periplasmatic (GLYBt2rpp)
   glycine betaine [periplasm] + H+ [periplasm] ⇌ glycine betaine [cytosol] + H+ [cytosol]

568. Glycerol 3-phosphate diffusion extracellular to periplasm (GLYC3Ptex)
   Glycerol 3-phosphate [extracellular space] ⇌ Glycerol 3-phosphate [periplasm]

569. sn-Glycerol 3-phosphate transport via ABC system, periplasmatic (GLYC3Pabcpp), EC 3.6.3.20
   ATP [cytosol] + Glycerol 3-phosphate [periplasm] + H2O [cytosol] → ADP [cytosol] + Glycerol 3-phosphate [cytosol] + H+ [cytosol] + phosphate [cytosol]

570. glycerol-3-phosphate transport in via proton symport irreversible, periplasmatic (GLYC3Ptipp)
   Glycerol 3-phosphate [periplasm] + H+ [periplasm] → Glycerol 3-phosphate [cytosol] + H+ [cytosol]

571. Gly-Cys diffusion extracellular to periplasm (GLYCYStex)
   Gly-Cys [extracellular space] ⇌ Gly-Cys [periplasm]

572. Gly-Cys ABC transporter, periplasmatic (GLYCYSabcpp)
   ATP [cytosol] + Gly-Cys [periplasm] + H2O [cytosol] → ADP [cytosol] + Gly-Cys [cytosol] + H+ [cytosol] + phosphate [cytosol]

573. Glycerol diffusion extracellular to periplasm (GLYCtex)
   Glycerol [extracellular space] ⇌ Glycerol [periplasm]

574. Glycerol Transport via Channel, periplasmatic (GLYCtpp)
   Glycerol [cytosol] ⇌ Glycerol [periplasm]

575. Glycyl-L-glutamine diffusion extracellular to periplasm (GLYGLNtex)
   Glycyl-L-glutamine [extracellular space] ⇌ Glycyl-L-glutamine [periplasm]

576. Glycyl-L-glutamine transport via ABC system, periplasmatic (GLYGLNabcpp)
   ATP [cytosol] + Glycyl-L-glutamine [periplasm] + H2O [cytosol] → ADP [cytosol] + Glycyl-L-glutamine [cytosol] + H+ [cytosol] + phosphate [cytosol]

577. Glycyl-L-glutamate diffusion extracellular to periplasm (GLYGLUtex)
   Glycyl-L-glutamate [extracellular space] ⇌ Glycyl-L-glutamate [periplasm]

578. Glycyl-L-glutamate transport via ABC system, periplasmatic (GLYGLUabcpp)
   ATP [cytosol] + Glycyl-L-glutamate [periplasm] + H2O [cytosol] → ADP [cytosol] + Glycyl-L-glutamate [cytosol] + H+ [cytosol] + phosphate [cytosol]

579. Glycylleucine diffusion extracellular to periplasm (GLYLEUtex)
   Glycylleucine [extracellular space] ⇌ Glycylleucine [periplasm]

580. Transport of Glycylleucine by the Apical Pept1 Amino Acid Transporters, periplasmatic (GLYLEUPEPT1tcpp)
   Glycylleucine [periplasm] + H+ [periplasm] → Glycylleucine [cytosol] + H+ [cytosol]

581. Glycyl-L-methionine diffusion extracellular to periplasm (GLYMETtex)
   Glycyl-L-methionine [extracellular space] ⇌ Glycyl-L-methionine [periplasm]

582. Glycyl-L-methionine transport via ABC system, periplasmatic (GLYMETabcpp)
   ATP [cytosol] + Glycyl-L-methionine [periplasm] + H2O [cytosol] → ADP [cytosol] + Glycyl-L-methionine [cytosol] + H+ [cytosol] + phosphate [cytosol]

583. Glycylphenylalanine diffusion extracellular to periplasm (GLYPHEtex)
   Glycylphenylalanine [extracellular space] ⇌ Glycylphenylalanine [periplasm]

584. Glycyl-L-phenylalanine transport via ABC system, periplasmatic (GLYPHEabcpp)
   ATP [cytosol] + Glycylphenylalanine [periplasm] + H2O [cytosol] → ADP [cytosol] + Glycylphenylalanine [cytosol] + H+ [cytosol] + phosphate [cytosol]

585. Glycylproline diffusion extracellular to periplasm (GLYPROtex)
   Glycylproline [extracellular space] ⇌ Glycylproline [periplasm]

586. Glycyl-L-proline transport via ABC system, periplasmatic (GLYPROabcpp)
   ATP [cytosol] + Glycylproline [periplasm] + H2O [cytosol] → ADP [cytosol] + Glycylproline [cytosol] + H+ [cytosol] + phosphate [cytosol]

587. Glycyl-L-tyrosine diffusion extracellular to periplasm (GLYTYRtex)
   Glycyl-L-tyrosine [extracellular space] ⇌ Glycyl-L-tyrosine [periplasm]

588. Glycyl-L-tyrosine transport via ABC system, periplasmatic (GLYTYRabcpp)
   ATP [cytosol] + Glycyl-L-tyrosine [periplasm] + H2O [cytosol] → ADP [cytosol] + Glycyl-L-tyrosine [cytosol] + H+ [cytosol] + phosphate [cytosol]

589. Glycine diffusion extracellular to periplasm (GLYtex)
   Glycine [extracellular space] ⇌ Glycine [periplasm]

590. Glycine Reversible Transport via Proton Symport, periplasmatic (GLYt2rpp)
   Glycine [periplasm] + H+ [periplasm] ⇌ Glycine [cytosol] + H+ [cytosol]

591. Gemfibrozil 1-O-Beta-Glucuronide diffusion extracellular to periplasm (GMFL_GLCtex)
   Gemfibrozil 1-O-Beta-Glucuronide [extracellular space] ⇌ Gemfibrozil 1-O-Beta-Glucuronide [periplasm]

592. Glucuronate transport in via proton symport Gemfibrozil 1-O-Beta-Glucuronide, periplasmatic (GMFL_GLCt2pp)
   Gemfibrozil 1-O-Beta-Glucuronide [periplasm] + H+ [periplasm] → Gemfibrozil 1-O-Beta-Glucuronide [cytosol] + H+ [cytosol]

593. M3 Glucuronide diffusion extracellular to periplasm (GMFL_MIII_GLCtex)
   M3 Glucuronide [extracellular space] ⇌ M3 Glucuronide [periplasm]

594. Glucuronate transport in via proton symport M3 Glucuronide, periplasmatic (GMFL_MIII_GLCt2pp)
   M3 Glucuronide [periplasm] + H+ [periplasm] → M3 Glucuronide [cytosol] + H+ [cytosol]

595. beta-glucuronidase reaction product export Gemfibrozil M3 (Benzoic Acid Metabolite), periplasmatic (GMFL_MIIItepp)
   Gemfibrozil M3 (Benzoic Acid Metabolite) [cytosol] → Gemfibrozil M3 (Benzoic Acid Metabolite) [periplasm]

596. Gemfibrozil M3 (Benzoic Acid Metabolite) diffusion extracellular to periplasm (GMFL_MIIItex)
   Gemfibrozil M3 (Benzoic Acid Metabolite) [extracellular space] ⇌ Gemfibrozil M3 (Benzoic Acid Metabolite) [periplasm]

597. M2 Glucuronide diffusion extracellular to periplasm (GMFL_MII_GLCtex)
   M2 Glucuronide [extracellular space] ⇌ M2 Glucuronide [periplasm]

598. Glucuronate transport in via proton symport M2 Glucuronide, periplasmatic (GMFL_MII_GLCt2pp)
   M2 Glucuronide [periplasm] + H+ [periplasm] → M2 Glucuronide [cytosol] + H+ [cytosol]

599. beta-glucuronidase reaction product export Gemfibrozil M2 (Benzyl Alcohol Metabolite), periplasmatic (GMFL_MIItepp)
   Gemfibrozil M2 (Benzyl Alcohol Metabolite) [cytosol] → Gemfibrozil M2 (Benzyl Alcohol Metabolite) [periplasm]

600. Gemfibrozil M2 (Benzyl Alcohol Metabolite) diffusion extracellular to periplasm (GMFL_MIItex)
   Gemfibrozil M2 (Benzyl Alcohol Metabolite) [extracellular space] ⇌ Gemfibrozil M2 (Benzyl Alcohol Metabolite) [periplasm]

601. M1 Glucuronide diffusion extracellular to periplasm (GMFL_MI_GLCtex)
   M1 Glucuronide [extracellular space] ⇌ M1 Glucuronide [periplasm]

602. Glucuronate transport in via proton symport M1 Glucuronide, periplasmatic (GMFL_MI_GLCt2pp)
   M1 Glucuronide [periplasm] + H+ [periplasm] → M1 Glucuronide [cytosol] + H+ [cytosol]

603. beta-glucuronidase reaction product export Gemfibrozil M1 (4-Ring Hydroxylated Metabolite), periplasmatic (GMFL_MItepp)
   Gemfibrozil M1 (4-Ring Hydroxylated Metabolite) [cytosol] → Gemfibrozil M1 (4-Ring Hydroxylated Metabolite) [periplasm]

604. Gemfibrozil M1 (4-Ring Hydroxylated Metabolite) diffusion extracellular to periplasm (GMFL_MItex)
   Gemfibrozil M1 (4-Ring Hydroxylated Metabolite) [extracellular space] ⇌ Gemfibrozil M1 (4-Ring Hydroxylated Metabolite) [periplasm]

605. beta-glucuronidase reaction product export Gemfibrozil, periplasmatic (GMFLtepp)
   Gemfibrozil [cytosol] → Gemfibrozil [periplasm]

606. Gemfibrozil diffusion extracellular to periplasm (GMFLtex)
   Gemfibrozil [extracellular space] ⇌ Gemfibrozil [periplasm]

607. Guanosine diffusion extracellular to periplasm (GSNtex)
   Guanosine [extracellular space] ⇌ Guanosine [periplasm]

608. Guanosine Transport in via Proton Symport Reversible, periplasmatic (GSNt2rpp)
   Guanosine [periplasm] + H+ [periplasm] ⇌ Guanosine [cytosol] + H+ [cytosol]

609. glucuronide-thiomethyl-acetaminophen conjugate diffusion extracellular to periplasm (GTACMPtex)
   glucuronide-thiomethyl-acetaminophen conjugate [extracellular space] ⇌ glucuronide-thiomethyl-acetaminophen conjugate [periplasm]

610. Glucuronate transport in via proton symport glucuronide-thiomethyl-acetaminophen conjugate, periplasmatic (GTACMPt2pp)
   glucuronide-thiomethyl-acetaminophen conjugate [periplasm] + H+ [periplasm] → glucuronide-thiomethyl-acetaminophen conjugate [cytosol] + H+ [cytosol]

611. Water diffusion extracellular to periplasm (H2Otex)
   H2O [extracellular space] ⇌ H2O [periplasm]

612. H2O Transport via Diffusion, periplasmatic (H2Otpp)
   H2O [periplasm] ⇌ H2O [cytosol]

613. hydrogen transport, periplasmatic (H2tdpp)
   Hydrogen [cytosol] ⇌ Hydrogen [periplasm]

614. Hydrogen diffusion extracellular to periplasm (H2tex)
   Hydrogen [extracellular space] ⇌ Hydrogen [periplasm]

615. Hexadecanoate (n-C16:0) diffusion extracellular to periplasm (HDCAtex)
   Hexadecanoate (n-C16:0) [extracellular space] ⇌ Hexadecanoate (n-C16:0) [periplasm]

616. Hexadecanoate transport via proton symport, periplasmatic (HDCAt2pp)
   H+ [periplasm] + Hexadecanoate (n-C16:0) [periplasm] → H+ [cytosol] + Hexadecanoate (n-C16:0) [cytosol]

617. hexanesulfonate diffusion extracellular to periplasm (HEXStex)
   hexanesulfonate [extracellular space] ⇌ hexanesulfonate [periplasm]

618. hexanesulfonate transport via ABC system, periplasmatic (HEXSabcpp)
   ATP [cytosol] + H2O [cytosol] + hexanesulfonate [periplasm] → ADP [cytosol] + H+ [cytosol] + hexanesulfonate [cytosol] + phosphate [cytosol]

619. Mercury (Hg+2) ABC transporter, periplasmatic (HG2abcpp)
   ATP [cytosol] + H2O [cytosol] + Hg2+ [cytosol] → ADP [cytosol] + H+ [cytosol] + Hg2+ [periplasm] + phosphate [cytosol]

620. Hg2+ diffusion extracellular to periplasm (HG2tex)
   Hg2+ [extracellular space] ⇌ Hg2+ [periplasm]

621. L-histidine diffusion extracellular to periplasm (HIS_Ltex)
   L-histidine [extracellular space] ⇌ L-histidine [periplasm]

622. Transport of L-Histidine by Y+ Transporter, periplasmatic (HISCAT1pp)
   L-histidine [cytosol] ⇌ L-histidine [periplasm]

623. L-histidine transport via ABC system, periplasmatic (HISabcpp), EC 3.6.3.21
   ATP [cytosol] + H2O [cytosol] + L-histidine [periplasm] → ADP [cytosol] + H+ [cytosol] + L-histidine [cytosol] + phosphate [cytosol]

624. L histidine transport in via proton symport, periplasmatic (HISt2pp)
   H+ [periplasm] + L-histidine [periplasm] → H+ [cytosol] + L-histidine [cytosol]

625. Hesperetin 3,7-Diglucuronide diffusion extracellular to periplasm (HST_37_DIGLCtex)
   Hesperetin 3,7-Diglucuronide [extracellular space] ⇌ Hesperetin 3,7-Diglucuronide [periplasm]

626. Glucuronate transport in via proton symport Hesperetin 3 7-Diglucuronide, periplasmatic (HST_37_DIGLCt2pp)
   H+ [periplasm] + Hesperetin 3,7-Diglucuronide [periplasm] → H+ [cytosol] + Hesperetin 3,7-Diglucuronide [cytosol]

627. Hesperetin 3-O-Glucuronide 7-Sulfate diffusion extracellular to periplasm (HST_3GLC_7Stex)
   Hesperetin 3-O-Glucuronide 7-Sulfate [extracellular space] ⇌ Hesperetin 3-O-Glucuronide 7-Sulfate [periplasm]

628. Glucuronate transport in via proton symport Hesperetin 3-O-Glucuronide 7-Sulfate, periplasmatic (HST_3GLC_7St2pp)
   H+ [periplasm] + Hesperetin 3-O-Glucuronide 7-Sulfate [periplasm] → H+ [cytosol] + Hesperetin 3-O-Glucuronide 7-Sulfate [cytosol]

629. Hesperetin 3-O-Glucuronide (Aglycone Of Hesperidin) diffusion extracellular to periplasm (HST_3_GLCtex)
   Hesperetin 3-O-Glucuronide (Aglycone Of Hesperidin) [extracellular space] ⇌ Hesperetin 3-O-Glucuronide (Aglycone Of Hesperidin) [periplasm]

630. Glucuronate transport in via proton symport Hesperetin 3-O-Glucuronide (Aglycone Of Hesperidin), periplasmatic (HST_3_GLCt2pp)
   H+ [periplasm] + Hesperetin 3-O-Glucuronide (Aglycone Of Hesperidin) [periplasm] → H+ [cytosol] + Hesperetin 3-O-Glucuronide (Aglycone Of Hesperidin) [cytosol]

631. beta-glucuronidase reaction product export Hesperetin 3-O-Glucuronide (Aglycone Of Hesperidin), periplasmatic (HST_3_GLCtepp)
   Hesperetin 3-O-Glucuronide (Aglycone Of Hesperidin) [cytosol] → Hesperetin 3-O-Glucuronide (Aglycone Of Hesperidin) [periplasm]

632. beta-glucuronidase reaction product export Hesperetin 3-O-Sulfate, periplasmatic (HST_3_Stepp)
   Hesperetin 3-O-Sulfate [cytosol] → Hesperetin 3-O-Sulfate [periplasm]

633. Hesperetin 3-O-Sulfate diffusion extracellular to periplasm (HST_3_Stex)
   Hesperetin 3-O-Sulfate [extracellular space] ⇌ Hesperetin 3-O-Sulfate [periplasm]

634. Hesperetin 7-O-Glucuronide 3-Sulfate diffusion extracellular to periplasm (HST_7GLC_3Stex)
   Hesperetin 7-O-Glucuronide 3-Sulfate [extracellular space] ⇌ Hesperetin 7-O-Glucuronide 3-Sulfate [periplasm]

635. Glucuronate transport in via proton symport Hesperetin 7-O-Glucuronide 3-Sulfate, periplasmatic (HST_7GLC_3St2pp)
   H+ [periplasm] + Hesperetin 7-O-Glucuronide 3-Sulfate [periplasm] → H+ [cytosol] + Hesperetin 7-O-Glucuronide 3-Sulfate [cytosol]

636. Hesperetin 7-O-Glucuronide (Aglycone Of Hesperidin) diffusion extracellular to periplasm (HST_7_GLCtex)
   Hesperetin 7-O-Glucuronide (Aglycone Of Hesperidin) [extracellular space] ⇌ Hesperetin 7-O-Glucuronide (Aglycone Of Hesperidin) [periplasm]

637. Glucuronate transport in via proton symport Hesperetin 7-O-Glucuronide (Aglycone Of Hesperidin), periplasmatic (HST_7_GLCt2pp)
   H+ [periplasm] + Hesperetin 7-O-Glucuronide (Aglycone Of Hesperidin) [periplasm] → H+ [cytosol] + Hesperetin 7-O-Glucuronide (Aglycone Of Hesperidin) [cytosol]

638. beta-glucuronidase reaction product export Hesperetin 7-O-Glucuronide (Aglycone Of Hesperidin), periplasmatic (HST_7_GLCtepp)
   Hesperetin 7-O-Glucuronide (Aglycone Of Hesperidin) [cytosol] → Hesperetin 7-O-Glucuronide (Aglycone Of Hesperidin) [periplasm]

639. beta-glucuronidase reaction product export Hesperetin 7-O-Sulfate, periplasmatic (HST_7_Stepp)
   Hesperetin 7-O-Sulfate [cytosol] → Hesperetin 7-O-Sulfate [periplasm]

640. Hesperetin 7-O-Sulfate diffusion extracellular to periplasm (HST_7_Stex)
   Hesperetin 7-O-Sulfate [extracellular space] ⇌ Hesperetin 7-O-Sulfate [periplasm]

641. beta-glucuronidase reaction product export Hesperetin, periplasmatic (HSTtepp)
   Hesperetin [cytosol] → Hesperetin [periplasm]

642. Hesperetin diffusion extracellular to periplasm (HSTtex)
   Hesperetin [extracellular space] ⇌ Hesperetin [periplasm]

643. Hypoxanthine diffusion extracellular to periplasm (HXANtex)
   Hypoxanthine [extracellular space] ⇌ Hypoxanthine [periplasm]

644. Hypoxanthine transport irreversible, periplasmatic (HYXNtipp)
   Hypoxanthine [periplasm] → Hypoxanthine [cytosol]

645. proton diffusion extracellular to periplasm (Htex)
   H+ [extracellular space] ⇌ H+ [periplasm]

646. ibuprofen acyl glucuronide diffusion extracellular to periplasm (IBUPGLUCtex)
   ibuprofen acyl glucuronide [extracellular space] ⇌ ibuprofen acyl glucuronide [periplasm]

647. Glucuronate transport in via proton symport ibuprofen acyl glucuronide, periplasmatic (IBUPGLUCt2pp)
   H+ [periplasm] + ibuprofen acyl glucuronide [periplasm] → H+ [cytosol] + ibuprofen acyl glucuronide [cytosol]

648. beta-glucuronidase reaction product export ibuprofen-S, periplasmatic (IBUP_Stepp)
   ibuprofen-S [cytosol] → ibuprofen-S [periplasm]

649. ibuprofen-S diffusion extracellular to periplasm (IBUP_Stex)
   ibuprofen-S [extracellular space] ⇌ ibuprofen-S [periplasm]

650. L-Idonate diffusion extracellular to periplasm (IDON_Ltex)
   L-Idonate [extracellular space] ⇌ L-Idonate [periplasm]

651. L-idonate transport via proton symport, reversible, periplasmatic (IDONt2rpp), EC 3.6.3
   H+ [periplasm] + L-Idonate [periplasm] ⇌ H+ [cytosol] + L-Idonate [cytosol]

652. L-isoleucine diffusion extracellular to periplasm (ILE_Ltex)
   L-isoleucine [extracellular space] ⇌ L-isoleucine [periplasm]

653. L-isoleucine transport via ABC system, periplasmatic (ILEabcpp)
   ATP [cytosol] + H2O [cytosol] + L-isoleucine [periplasm] → ADP [cytosol] + H+ [cytosol] + L-isoleucine [cytosol] + phosphate [cytosol]

654. L-isoleucine reversible transport via proton symport, periplasmatic (ILEt2rpp)
   H+ [periplasm] + L-isoleucine [periplasm] ⇌ H+ [cytosol] + L-isoleucine [cytosol]

655. Indomethacin Glucuronide diffusion extracellular to periplasm (IMN_GLCtex)
   Indomethacin Glucuronide [extracellular space] ⇌ Indomethacin Glucuronide [periplasm]

656. Glucuronate transport in via proton symport Indomethacin Glucuronide, periplasmatic (IMN_GLCt2pp)
   H+ [periplasm] + Indomethacin Glucuronide [periplasm] → H+ [cytosol] + Indomethacin Glucuronide [cytosol]

657. beta-glucuronidase reaction product export Indomethacin, periplasmatic (IMNtepp)
   Indomethacin [cytosol] → Indomethacin [periplasm]

658. Indomethacin diffusion extracellular to periplasm (IMNtex)
   Indomethacin [extracellular space] ⇌ Indomethacin [periplasm]

659. indole-3-acetate diffusion extracellular to periplasm (IND3ACtex)
   indole-3-acetate [extracellular space] ⇌ indole-3-acetate [periplasm]

660. Indole-3-acetate transport in via proton symport reversible, periplasmatic (IND3ACt2rpp)
   H+ [periplasm] + indole-3-acetate [periplasm] ⇌ H+ [cytosol] + indole-3-acetate [cytosol]

661. Indole diffusion extracellular to periplasm (INDOLEtex)
   Indole [extracellular space] ⇌ Indole [periplasm]

662. Indole transport via proton symport, reversible, periplasmatic (INDOLEt2rpp)
   H+ [periplasm] + Indole [periplasm] ⇌ H+ [cytosol] + Indole [cytosol]

663. Inosine diffusion extracellular to periplasm (INStex)
   Inosine [extracellular space] ⇌ Inosine [periplasm]

664. Inosine Transport in via Proton Symport, Reversible, periplasmatic (INSt2pp)
   H+ [periplasm] + Inosine [periplasm] ⇌ H+ [cytosol] + Inosine [cytosol]

665. Indanyl Glucuronide M1 diffusion extracellular to periplasm (INV_M1tex)
   Indanyl Glucuronide M1 [extracellular space] ⇌ Indanyl Glucuronide M1 [periplasm]

666. Glucuronate transport in via proton symport Indanyl Glucuronide M1, periplasmatic (INV_M1t2pp)
   H+ [periplasm] + Indanyl Glucuronide M1 [periplasm] → H+ [cytosol] + Indanyl Glucuronide M1 [cytosol]

667. beta-glucuronidase reaction product export Indinavir, periplasmatic (INVtepp)
   Indinavir [cytosol] → Indinavir [periplasm]

668. Indinavir diffusion extracellular to periplasm (INVtex)
   Indinavir [extracellular space] ⇌ Indinavir [periplasm]

669. Isethionic acid diffusion extracellular to periplasm (ISETACtex)
   Isethionic acid [extracellular space] ⇌ Isethionic acid [periplasm]

670. isethionate transport via ABC system, periplasmatic (ISETACabcpp)
   ATP [cytosol] + H2O [cytosol] + Isethionic acid [periplasm] → ADP [cytosol] + H+ [cytosol] + Isethionic acid [cytosol] + phosphate [cytosol]

671. Isoniazid diffusion extracellular to periplasm (ISNZDtex)
   Isoniazid [extracellular space] ⇌ Isoniazid [periplasm]

672. Isoniazid permease, periplasmatic (ISNZDppp)
   Isoniazid [periplasm] ⇌ Isoniazid [cytosol]

673. Isosorbide 5-Mononitrate 2-Beta-D-Glucuronide diffusion extracellular to periplasm (ISOSORBIDE_5MN_GLCtex)
   Isosorbide 5-Mononitrate 2-Beta-D-Glucuronide [extracellular space] ⇌ Isosorbide 5-Mononitrate 2-Beta-D-Glucuronide [periplasm]

674. Glucuronate transport in via proton symport Isosorbide 5-Mononitrate 2-Beta-D-Glucuronide, periplasmatic (ISOSORBIDE_5MN_GLCt2pp)
   H+ [periplasm] + Isosorbide 5-Mononitrate 2-Beta-D-Glucuronide [periplasm] → H+ [cytosol] + Isosorbide 5-Mononitrate 2-Beta-D-Glucuronide [cytosol]

675. beta-glucuronidase reaction product export Isosorbide 5-Mononitrate, periplasmatic (ISOSORBIDE_5MNtepp)
   Isosorbide 5-Mononitrate [cytosol] → Isosorbide 5-Mononitrate [periplasm]

676. Isosorbide 5-Mononitrate  diffusion extracellular to periplasm (ISOSORBIDE_5MNtex)
   Isosorbide 5-Mononitrate [extracellular space] ⇌ Isosorbide 5-Mononitrate [periplasm]

677. Ketoprofen Glucuronide diffusion extracellular to periplasm (KPROFEN_GLCtex)
   Ketoprofen Glucuronide [extracellular space] ⇌ Ketoprofen Glucuronide [periplasm]

678. Glucuronate transport in via proton symport Ketoprofen Glucuronide, periplasmatic (KPROFEN_GLCt2pp)
   H+ [periplasm] + Ketoprofen Glucuronide [periplasm] → H+ [cytosol] + Ketoprofen Glucuronide [cytosol]

679. beta-glucuronidase reaction product export Ketoprofen (2-(3-Benzoylphenyl)Propionic Acid), periplasmatic (KPROFENtepp)
   Ketoprofen (2-(3-Benzoylphenyl)Propionic Acid) [cytosol] → Ketoprofen (2-(3-Benzoylphenyl)Propionic Acid) [periplasm]

680. Ketoprofen (2-(3-Benzoylphenyl)Propionic Acid) diffusion extracellular to periplasm (KPROFENtex)
   Ketoprofen (2-(3-Benzoylphenyl)Propionic Acid) [extracellular space] ⇌ Ketoprofen (2-(3-Benzoylphenyl)Propionic Acid) [periplasm]

681. potassium diffusion extracellular to periplasm (Ktex)
   potassium [extracellular space] ⇌ potassium [periplasm]

682. potassium transport via uniport reversible (facilitated diffusion), periplasmatic (Kt1rpp)
   potassium [periplasm] ⇌ potassium [cytosol]

683. potassium proton antiporter irreversible, periplasmatic (Kt3pp)
   H+ [periplasm] + potassium [cytosol] → H+ [cytosol] + potassium [periplasm]

684. Lactulose diffusion extracellular to periplasm (LACTLtex)
   Lactulose [extracellular space] ⇌ Lactulose [periplasm]

685. Lactulose transport via proton symport, periplasmatic (LACTLtpp)
   H+ [periplasm] + Lactulose [periplasm] ⇌ H+ [cytosol] + Lactulose [cytosol]

686. D-lactate diffusion extracellular to periplasm (LAC_Dtex)
   D-lactate [extracellular space] ⇌ D-lactate [periplasm]

687. D-Lactate Transport via Proton Symport, periplasmatic (D_LACt2pp)
   H+ [periplasm] + D-lactate [periplasm] ⇌ H+ [cytosol] + D-lactate [cytosol]

688. L-lactate diffusion extracellular to periplasm (LAC_Ltex)
   L-lactate [extracellular space] ⇌ L-lactate [periplasm]

689. L-Lactate Reversible Transport via Proton Symport, periplasmatic (L_LACt2rpp)
   H+ [periplasm] + L-lactate [periplasm] ⇌ H+ [cytosol] + L-lactate [cytosol]

690. Lactose diffusion extracellular to periplasm (LCTStex)
   Lactose [extracellular space] ⇌ Lactose [periplasm]

691. lactose transport via ABC system (import), periplasmatic (LCTSabcpp)
   ATP [cytosol] + H2O [cytosol] + Lactose [periplasm] → ADP [cytosol] + H+ [cytosol] + Lactose [cytosol] + phosphate [cytosol]

692. Lactose transport via proton symport, periplasmatic (LCTStpp)
   H+ [periplasm] + Lactose [periplasm] ⇌ H+ [cytosol] + Lactose [cytosol]

693. L-cysteate(1-) diffusion extracellular to periplasm (LCYSTtex)
   L-cysteate(1-) [extracellular space] ⇌ L-cysteate(1-) [periplasm]

694. L-cysteate transport via ABC system, periplasmatic (LCYSTabcpp)
   L-cysteate(1-) [periplasm] + ATP [cytosol] + H2O [cytosol] → L-cysteate(1-) [cytosol] + ADP [cytosol] + H+ [cytosol] + phosphate [cytosol]

695. L-leucine diffusion extracellular to periplasm (LEU_Ltex)
   L-leucine [extracellular space] ⇌ L-leucine [periplasm]

696. L-leucine transport via ABC system, periplasmatic (LEUabcpp)
   ATP [cytosol] + H2O [cytosol] + L-leucine [periplasm] → ADP [cytosol] + H+ [cytosol] + L-leucine [cytosol] + phosphate [cytosol]

697. L-leucine reversible transport via proton symport, periplasmatic (LEUt2rpp)
   H+ [periplasm] + L-leucine [periplasm] ⇌ H+ [cytosol] + L-leucine [cytosol]

698. beta-glucuronidase reaction product export Losartan-E3174/ losartan-M6, periplasmatic (LST4EXPtepp)
   Losartan-E3174/ losartan-M6 [cytosol] → Losartan-E3174/ losartan-M6 [periplasm]

699. Losartan-E3174/ losartan-M6 diffusion extracellular to periplasm (LST4EXPtex)
   Losartan-E3174/ losartan-M6 [extracellular space] ⇌ Losartan-E3174/ losartan-M6 [periplasm]

700. Losartan-N1-glucuronide diffusion extracellular to periplasm (LSTN1GLUCtex)
   Losartan-N1-glucuronide [extracellular space] ⇌ Losartan-N1-glucuronide [periplasm]

701. Glucuronate transport in via proton symport Losartan-N1-glucuronide, periplasmatic (LSTN1GLUCt2pp)
   H+ [periplasm] + Losartan-N1-glucuronide [periplasm] → H+ [cytosol] + Losartan-N1-glucuronide [cytosol]

702. Losartan-M4 (glucuronide derivative) diffusion extracellular to periplasm (LSTNM4tex)
   Losartan-M4 (glucuronide derivative) [extracellular space] ⇌ Losartan-M4 (glucuronide derivative) [periplasm]

703. Glucuronate transport in via proton symport Losartan-M4 (glucuronide derivative), periplasmatic (LSTNM4t2pp)
   H+ [periplasm] + Losartan-M4 (glucuronide derivative) [periplasm] → H+ [cytosol] + Losartan-M4 (glucuronide derivative) [cytosol]

704. Losartan-N2-glucuronide / Losartan-M7 diffusion extracellular to periplasm (LSTNM7tex)
   Losartan-N2-glucuronide / Losartan-M7 [extracellular space] ⇌ Losartan-N2-glucuronide / Losartan-M7 [periplasm]

705. Glucuronate transport in via proton symport Losartan-N2-glucuronide / Losartan-M7, periplasmatic (LSTNM7t2pp)
   H+ [periplasm] + Losartan-N2-glucuronide / Losartan-M7 [periplasm] → H+ [cytosol] + Losartan-N2-glucuronide / Losartan-M7 [cytosol]

706. beta-glucuronidase reaction product export Losartan, periplasmatic (LSTNtepp)
   Losartan [cytosol] → Losartan [periplasm]

707. Losartan diffusion extracellular to periplasm (LSTNtex)
   Losartan [extracellular space] ⇌ Losartan [periplasm]

708. Maltohexaose diffusion extracellular to periplasm (MALTHXtex)
   Maltohexaose [extracellular space] ⇌ Maltohexaose [periplasm]

709. maltohexaose transport via ABC system, periplasmatic (MALTHXabcpp)
   ATP [cytosol] + H2O [cytosol] + Maltohexaose [periplasm] → ADP [cytosol] + H+ [cytosol] + Maltohexaose [cytosol] + phosphate [cytosol]

710. maltotriose diffusion extracellular to periplasm (MALTTRtex)
   maltotriose [extracellular space] ⇌ maltotriose [periplasm]

711. Maltotriose transport via ABC system, periplasmatic (MALTTRabcpp), EC 3.6.3
   ATP [cytosol] + H2O [cytosol] + maltotriose [periplasm] → ADP [cytosol] + H+ [cytosol] + maltotriose [cytosol] + phosphate [cytosol]

712. Maltose diffusion extracellular to periplasm (MALTtex)
   Maltose [extracellular space] ⇌ Maltose [periplasm]

713. maltose transport via ABC system, periplasmatic (MALTabcpp), EC 3.6.3.19
   ATP [cytosol] + H2O [cytosol] + Maltose [periplasm] → ADP [cytosol] + H+ [cytosol] + Maltose [cytosol] + phosphate [cytosol]

714. maltose transport via PEP:Pyr PTS, periplasmatic (MALTptspp)
   Maltose [periplasm] + Phosphoenolpyruvate [cytosol] → Maltose 6-phosphate [cytosol] + Pyruvate [cytosol]

715. (S)-malate(2-) diffusion extracellular to periplasm (MAL_Ltex)
   L-malate [extracellular space] ⇌ L-malate [periplasm]

716. Malate transport via proton symport (2 H), periplasmatic (MALt2_2pp)
   2 H+ [periplasm] + L-malate [periplasm] → 2 H+ [cytosol] + L-malate [cytosol]

717. D-Mannose 6-phosphate diffusion extracellular to periplasm (MAN6Ptex)
   D-Mannose 6-phosphate [extracellular space] ⇌ D-Mannose 6-phosphate [periplasm]

718. Mannose-6-phosphate transport via phosphate antiport, periplasmatic (MAN6Pt6_2pp)
   D-Mannose 6-phosphate [periplasm] + 2 phosphate [cytosol] → D-Mannose 6-phosphate [cytosol] + 2 phosphate [periplasm]

719. mannotriose (beta-1,4) diffusion extracellular to periplasm (MANTRtex)
   mannotriose (beta-1,4) [extracellular space] ⇌ mannotriose (beta-1,4) [periplasm]

720. mannotriose transport via ABC transporter, periplasmatic (MANTRabcpp)
   ATP [cytosol] + H2O [cytosol] + mannotriose (beta-1,4) [periplasm] → ADP [cytosol] + H+ [cytosol] + mannotriose (beta-1,4) [cytosol] + phosphate [cytosol]

721. D-Mannose diffusion extracellular to periplasm (MANtex)
   D-Mannose [extracellular space] ⇌ D-Mannose [periplasm]

722. mannose transport via ABC transporter, periplasmatic (MANabcpp)
   ATP [cytosol] + H2O [cytosol] + D-Mannose [periplasm] → ADP [cytosol] + H+ [cytosol] + D-Mannose [cytosol] + phosphate [cytosol]

723. D-mannose transport via PEP:Pyr PTS, periplasmatic (MANptspp)
   D-Mannose [periplasm] + Phosphoenolpyruvate [cytosol] → D-Mannose 6-phosphate [cytosol] + Pyruvate [cytosol]

724. Midazolam-Glucuronide diffusion extracellular to periplasm (MDZGLCtex)
   Midazolam-Glucuronide [extracellular space] ⇌ Midazolam-Glucuronide [periplasm]

725. Glucuronate transport in via proton symport Midazolam-glucuronide, periplasmatic (MDZGLCt2pp)
   H+ [periplasm] + Midazolam-Glucuronide [periplasm] → H+ [cytosol] + Midazolam-Glucuronide [cytosol]

726. Midazolam Glucuronide diffusion extracellular to periplasm (MDZ_GLCtex)
   Midazolam Glucuronide [extracellular space] ⇌ Midazolam Glucuronide [periplasm]

727. Glucuronate transport in via proton symport Midazolam Glucuronide, periplasmatic (MDZ_GLCt2pp)
   H+ [periplasm] + Midazolam Glucuronide [periplasm] → H+ [cytosol] + Midazolam Glucuronide [cytosol]

728. beta-glucuronidase reaction product export Midazolam, periplasmatic (MDZtepp)
   Midazolam [cytosol] → Midazolam [periplasm]

729. Midazolam diffusion extracellular to periplasm (MDZtex)
   Midazolam [extracellular space] ⇌ Midazolam [periplasm]

730. Melibiose diffusion extracellular to periplasm (MELIBtex)
   Melibiose [extracellular space] ⇌ Melibiose [periplasm]

731. Melibiose transport in via symport, reversible, periplasmatic (MELIBt2rpp)
   H+ [periplasm] + Melibiose [periplasm] ⇌ H+ [cytosol] + Melibiose [cytosol]

732. methanol diffusion extracellular to periplasm (MEOHtex)
   methanol [extracellular space] ⇌ methanol [periplasm]

733. Methanol Diffusion, periplasmatic (MEOHt2pp)
   methanol [periplasm] ⇌ methanol [cytosol]

734. L-methionyl-L-alanine diffusion extracellular to periplasm (METALAtex)
   L-methionyl-L-alanine [extracellular space] ⇌ L-methionyl-L-alanine [periplasm]

735. L-methionyl-L-alanine transport via ABC system, periplasmatic (METALAabcpp)
   ATP [cytosol] + H2O [cytosol] + L-methionyl-L-alanine [periplasm] → ADP [cytosol] + H+ [cytosol] + L-methionyl-L-alanine [cytosol] + phosphate [cytosol]

736. L-methionine-R-sulfoxide diffusion extracellular to periplasm (METSOX_R_Ltex)
   L-methionine-R-sulfoxide [extracellular space] ⇌ L-methionine-R-sulfoxide [periplasm]

737. L-methionine R-oxide transport via ABC system, periplasmatic (METSOX2abcpp)
   ATP [cytosol] + H2O [cytosol] + L-methionine-R-sulfoxide [periplasm] → ADP [cytosol] + H+ [cytosol] + L-methionine-R-sulfoxide [cytosol] + phosphate [cytosol]

738. L-Methionine Sulfoxide diffusion extracellular to periplasm (METSOX_S_Ltex)
   L-Methionine Sulfoxide [extracellular space] ⇌ L-Methionine Sulfoxide [periplasm]

739. L-methionine S-oxide transport via ABC system, periplasmatic (METSOX1abcpp)
   ATP [cytosol] + H2O [cytosol] + L-Methionine Sulfoxide [periplasm] → ADP [cytosol] + H+ [cytosol] + L-Methionine Sulfoxide [cytosol] + phosphate [cytosol]

740. D-Methionine diffusion extracellular to periplasm (MET_Dtex)
   D-Methionine [extracellular space] ⇌ D-Methionine [periplasm]

741. D-methionine transport via ABC system, periplasmatic (METDabcpp)
   ATP [cytosol] + H2O [cytosol] + D-Methionine [periplasm] → ADP [cytosol] + H+ [cytosol] + D-Methionine [cytosol] + phosphate [cytosol]

742. L-methionine diffusion extracellular to periplasm (MET_Ltex)
   L-methionine [extracellular space] ⇌ L-methionine [periplasm]

743. magnesium diffusion extracellular to periplasm (MG2tex)
   magnesium [extracellular space] ⇌ magnesium [periplasm]

744. magnesium transport via ABC system, periplasmatic (MG2abcpp)
   ATP [cytosol] + H2O [cytosol] + magnesium [periplasm] → ADP [cytosol] + H+ [cytosol] + magnesium [cytosol] + phosphate [cytosol]

745. magnesium transport in/out via permease (no H+), periplasmatic (MGt5pp)
   magnesium [cytosol] ⇌ magnesium [periplasm]

746. Misonidazole Glucuronide diffusion extracellular to periplasm (MISO_GLCtex)
   Misonidazole Glucuronide [extracellular space] ⇌ Misonidazole Glucuronide [periplasm]

747. Glucuronate transport in via proton symport Misonidazole Glucuronide, periplasmatic (MISO_GLCt2pp)
   H+ [periplasm] + Misonidazole Glucuronide [periplasm] → H+ [cytosol] + Misonidazole Glucuronide [cytosol]

748. beta-glucuronidase reaction product export Misonidazole, periplasmatic (MISOtepp)
   Misonidazole [cytosol] → Misonidazole [periplasm]

749. Misonidazole diffusion extracellular to periplasm (MISOtex)
   Misonidazole [extracellular space] ⇌ Misonidazole [periplasm]

750. Menaquinone Secretion/ Uptake (Menaquinone 8), periplasmatic (MK8tpp)
   Menaquinone 8 [cytosol] ⇌ Menaquinone 8 [periplasm]

751. Menaquinone 8 diffusion extracellular to periplasm (MQN8tex)
   Menaquinone 8 [extracellular space] ⇌ Menaquinone 8 [periplasm]

752. Mn2+ diffusion extracellular to periplasm (MN2tex)
   Mn2+ [extracellular space] ⇌ Mn2+ [periplasm]

753. manganese transport in via proton symport, periplasmatic (MNt2pp)
   H+ [periplasm] + Mn2+ [periplasm] → H+ [cytosol] + Mn2+ [cytosol]

754. D-Mannitol diffusion extracellular to periplasm (MNLtex)
   D-Mannitol [extracellular space] ⇌ D-Mannitol [periplasm]

755. mannitol transport via PEP:Pyr PTS, periplasmatic (MNLptspp)
   D-Mannitol [periplasm] + Phosphoenolpyruvate [cytosol] → D-Mannitol 1-phosphate [cytosol] + Pyruvate [cytosol]